Organism: Rattus norvegicus
Category: Metabolic

Description:
A triglyceride (TG, triacylglycerol, TAG, or triacylglyceride) is an ester derived from glycerol and three fatty acids. Triglycerides are the main constituents of body fat in humans and other animals, as well as vegetable fat. They are also present in the blood to enable the bidirectional transference of adipose fat and blood glucose from the liver, and are a major component of human skin oils (Wikipedia). De novo biosynthesis of triglycerides is also known as the phosphatidic acid pathway, and it is mainly associated with the liver and adipose tissue. All membrane-localized enzymes are coloured dark green in the image. First, dihydroxyacetone phosphate (or glycerone phosphate) from glycolysis is used by the cytosolic enzyme glycerol-3-phosphate dehydrogenase [NAD(+)] to synthesize sn-glycerol 3-phosphate. Second, the mitochondrial outer membrane enzyme glycerol-3-phosphate acyltransferase esterifies an acyl-group to the sn-1 position of sn-glycerol 3-phosphate to form 1-acyl-sn-glycerol 3-phosphate (lysophosphatidic acid or LPA). The next three steps are localized to the endoplasmic reticulum membrane. The enzyme 1-acyl-sn-glycerol-3-phosphate acyltransferase converts LPA into phosphatidic acid (1,2-diacyl-sn-glycerol 3-phosphate) by esterifying an acyl-group to the sn-2 position of the glycerol backbone. Next, magnesium-dependent phosphatidate phosphatase catalyzes the conversion of phosphatidic acid into diacylglycerol. Last, the enzyme diacylglycerol O-acyltransferase synthesizes triacylglycerol from diacylglycerol and a fatty acyl-CoA.

Reactions:
1. NADH + Dihydroxyacetone phosphate + Hydrogen Ion => NAD + Glycerol 3-phosphate; catalyst: Glycerol-3-phosphate dehydrogenase [NAD(+)], cytoplasmic (Gpd1l)
2. Gondoyl-CoA + Glycerol 3-phosphate => Coenzyme A + LPA(20:1(11Z)/0:0); catalyst: Glycerol-3-phosphate acyltransferase 2, mitochondrial (Gpat2)
3. Transport: LPA(20:1(11Z)/0:0) [Mitochondrial Outer Membrane] => LPA(20:1(11Z)/0:0) [Endoplasmic Reticulum Membrane]
4. LPA(20:1(11Z)/0:0) + Docosadienoyl-CoA => Coenzyme A + PA(20:1(11Z)/22:2(13Z,16Z)); catalyst: 1-acylglycerol-3-phosphate O-acyltransferase 1
5. PA(20:1(11Z)/22:2(13Z,16Z)) + Water => DG(20:1(11Z)/22:2(13Z,16Z)/0:0) + Phosphate; catalyst: Lipin 2
6. DG(20:1(11Z)/22:2(13Z,16Z)/0:0) + Adrenoyl-CoA => Coenzyme A + TG(20:1(11Z)/22:2(13Z,16Z)/22:4(7Z,10Z,13Z,16Z)); catalyst: Diacylglycerol O-acyltransferase (Dgat1)

Linked pathways:
Glycolysis via Dihydroxyacetone phosphate

Proteins:
Glycerol-3-phosphate dehydrogenase [NAD(+)] (Gpd1l, D3ZAP9); Glycerol-3-phosphate acyltransferase 2, mitochondrial (Gpat2, D3ZI76); 1-acylglycerol-3-phosphate O-acyltransferase 1; Lipin 2; Diacylglycerol O-acyltransferase 1 (Dgat1, Q9ERM3)

Metabolites:
Adrenoyl-CoA; Coenzyme A; DG(20:1(11Z)/22:2(13Z,16Z)/0:0); Dihydroxyacetone phosphate; Docosadienoyl-CoA; Glycerol 3-phosphate; Gondoyl-CoA; Hydrogen Ion; LPA(20:1(11Z)/0:0); NAD; NADH; PA(20:1(11Z)/22:2(13Z,16Z)); Phosphate; TG(20:1(11Z)/22:2(13Z,16Z)/22:4(7Z,10Z,13Z,16Z)); Water

Pathway: De Novo Triacylglycerol Biosynthesis TG(20:1(11Z)/22:2(13Z,16Z)/22:4(7Z,10Z,13Z,16Z)) (SMP0091718, PW092739)